A KEGG organism pathway
Organism: Streptococcus thermophilus CNRZ1066 (Prokaryotes > Bacteria > Bacilli > Streptococcus)
The steps and any description are KEGG's general ones. This genome's genes are matched to them by orthology.

Interactions and regulation (reference wiring, genes placed by orthology)
- Orthophosphate is linked to the complex of pstB1/pstB2 + pstC2 + pstC1 + pstS (relation type not given).
- L-Glutamine is linked to the complex of gnlQ + gnlP (relation type not given).
- L-Aspartate/L-Glutamate/L-Glutamine is linked to the complex of str1162 [peb1A] + str1163 [peb1B]/str1164 [peb1B] + str1161 [peb1C] (relation type not given).
- Spermidine/Putrescine is linked to the complex of potA + potB + potC + potD (relation type not given).
- L-Cystine is linked to the complex of str1652 [tcyC] + str0977 [tcyB]/str0976 [tcyB]/str1653 [tcyB] + str0296 [tcyA]/str1654 [tcyA] (relation type not given).
- L-Arginine/L-Lysine/L-Histidine is linked to the complex of str1492 [artP]/str1495 [artP]/str1494 [artP] + str0605 [artQ] + str0606 [artR] (relation type not given).
- S-Methyl-L-cysteine is linked to the complex of str1346 [yxeO] + str1347 [yxeN] + str1344 [yxeM] (relation type not given).
- Betaine/Choline/L-Proline is linked to the complex of proV + proWZ/proWX + proWY (relation type not given).
- Galactose oligosaccharide/Cyclomaltodextrin/Maltodextrin is linked to the complex of str1017 [ganP]/str1018 [ganP] + str1016 [cycB] (relation type not given).
- L-Lysine is linked to the complex of str0158 [lysY] + str0159 [lysX1] (relation type not given).
- L-Valine/L-Leucine/L-Isoleucine is linked to the complex of livF + livG + livM + livH + livJ (relation type not given).
- Bacitracin is linked to the complex of str1334 [braD] + str1333 [braE] (relation type not given).
- D-Methionine is linked to the complex of str0301 [metN] + str0302 [metI] + str0297 [metQ]/str1633 [metQ] (relation type not given).
- Oligopeptide is linked to the complex of optF/amiF1 + amiE group (amiE, str0176 [oppD], str0175 [oppD], str0174 [oppD]) + amiD/str0173 [oppC]/str0172 [oppC] + amiC + amiA3 group (amiA3, amiA2, str0170 [oppA], str1443 [oppA]) (relation type not given).
- Adenosine/Inosine/Uridine is linked to the complex of str0808 [bmpA] + str0811 [nupC] + str0809 [nupA] + str0810 [nupB] (relation type not given).
- Zinc cation is linked to the complex of adcC + adcB + adcA (relation type not given).
- Cobalt ion is linked to the complex of cbiQ + cbiM + cbiO (relation type not given).
- Nickel is linked to the complex of cbiQ + cbiM + cbiO (relation type not given).
- Biotin is linked to bioY1/bioY2 (relation type not given).
- Biotin is linked to the complex of str2007 [ecfT]/str0310 [ecfT] + str2009 [ecfA1] + bioY1/bioY2 + str2008 [ecfA2] (relation type not given).

Genes
- potD (str1535): spermidine/putrescine ABC transporter periplasmic protein [K11069]
- potC (str1536): spermidine/putrescine ABC transporter permease protein [K11070]
- potB (str1537): spermidine/putrescine ABC transporter permease protein [K11071]
- potA (str1538): spermidine/putrescine ABC transporter ATP-binding protein [K11072; EC 7.6.2.11]
- proWY (str1311): proline/glycine betaine ABC transporter membrane-spanning protein [K05845]
- proWZ (str1312): proline/glycine betaine ABC transporter substrate-binding protein [K05846]
- proWX (str1309): proline/glycine betaine ABC transporter [K05846]
- proV (str1310): proline/glycine betaine ABC transporter ATP-binding protein [K05847; EC 7.6.2.9]
- str1016: maltose/maltodextrin ABC transporter substrate-binding protein, truncated [K15770]
- str1017: maltose/maltodextrin ABC transporter permease protein, truncated [K15771]
- str1018: maltose/maltodextrin ABC transporter / tnp1167 hybrid protein, truncated [K15771]
- str0808: hypothetical protein [K07335]
- str0810: ABC transporter sugar permease protein [K23535]
- str0811: ABC transporter sugar permease protein [K23536]
- str0809: ABC transporter ATP-binding protein, sugar [K23537]
- pstS (str1001): phosphate ABC transporter substrate binding protein [K02040]
- pstC1 (str1002): phosphate ABC transporter permease protein [K02037]
- pstC2 (str1003): phosphate ABC transporter permease protein [K02038]
- pstB1 (str1004): phosphate ABC transporter ATP-binding protein [K02036; EC 7.3.2.1]
- pstB2 (str1005): phosphate ABC transporter ATP-binding protein [K02036; EC 7.3.2.1]
- gnlP (str1501): glutamine ABC transporter permease protein [K10036, K10037]
- gnlQ (str1502): glutamine ABC transporter ATP-binding protein [K10038; EC 7.4.2.1]
- str1162: amino acid (glutamine) ABC transporter substrate-binding protein [K10039]
- str1163: amino acid (glutamine) ABC transporter permease protein [K10040]
- str1164: amino acid (glutamine) ABC transporter permease protein [K10040]
- str1161: amino acid (glutamine) ABC transporter ATP-binding protein [K10041; EC 7.4.2.1]
- str0296: amino acid ABC transporter substrate binding protein, putative [K02424]
- str1654: ABC transporter substrate-binding protein, amino acid [K02424]
- str0977: ABC transporter permease protein, truncated [K10009]
- str0976: ABC transporter permease protein, truncated [K10009]
- str1653: ABC transporter amino acid permease protein [K10009]
- str1652: ABC transporter ATP-binding protein, amino acid [K10010; EC 7.4.2.1]
- str1344: ABC transporter substrate binding protein [K16961]
- str1347: ABC transporter amino acid permease protein [K16962]
- str1346: amino acid (glutamine) ABC transporter ATP-binding protein [K16963]
- str1492: amino acid (glutamine) ABC transporter substrate-binding protein [K23059]
- str1495: ABC transporter substrate-binding protein, amino acid [K23059]
- str1494: ABC transporter substrate-binding protein, amino acid [K23059]
- str0605: amino acid (glutamine) ABC transporter, permease protein [K17077]
- str0606: amino acid (glutamine) ABC transporter ATP-binding protein [K23060; EC 7.4.2.1]
- str0159: amino acid (glutamine) ABC transporter substrate binding protein/permease protein [K17073]
- str0158: amino acid (glutamine) ABC transporter ATP-binding protein [K17076]
- livJ (str0359): branched-chain amino acid ABC transporter substrate-binding protein [K01999]
- livH (str0360): branched-chain amino acid ABC transporter permease protein [K01997]
- livM (str0361): branched-chain amino acid ABC transporter permease protein [K01998]
- livG (str0362): branched-chain amino acid ABC transporter ATP binding protein [K01995]
- livF (str0363): branched chain amino acid ABC transporter ATP binding protein [K01996]
- str0297: ABC transporter substrate binding protein [K02073]
- str1633: ABC transporter substrate binding protein [K02073]
- str0302: ABC transporter permease protein [K02072]
- str0301: ABC transporter ATP binding protein [K02071]
- amiA3 (str1445): oligopeptide ABC transporter substrate-binding protein [K15580]
- str0170: dipeptide/oligopeptide ABC transporter substrate binding protein, truncated [K15580]
- str1443: oligopeptide ABC transporter substrate-binding protein, truncated [K15580]
- amiA2 (str0125): oligopeptide ABC transporter substrate-binding protein [K15580]
- amiC (str1441): oligopeptide ABC transporter membrane-binding protein [K15581]
- amiD (str1440): oligopeptide ABC transporter membrane-binding protein [K15582]
- str0173: dipeptide/oligopeptide ABC trasporter permease protein, truncated [K15582]
- str0172: dipeptide/oligopeptide ABC trasporter permease protein, truncated [K15582]
- amiE (str1439): oligopeptide ABC transporter ATP-binding protein [K15583]
- str0176: dipeptide/oligopeptide ABC trasporter ATP binding protein, truncated [K15583]
- str0175: dipeptide/oligopeptide ABC trasporter ATP binding protein, truncated [K15583]
- str0174: dipeptide/oligopeptide ABC trasporter ATP binding protein, truncated [K15583]
- optF (str0178): oligopeptidepermease [K10823]
- amiF1 (str1438): oligopeptide ABC transporter ATP-binding protein [K10823]
- adcA (str0860): zinc ABC transporter substrate binding protein [K09815]
- adcB (str0187): zinc ABC transporter permease protein [K09816]
- adcC (str0186): zinc ABC transporter ATP-binding protein [K09817; EC 7.2.2.20]
- cbiM (str0288): cobalamin biosynthesis protein [K02007]
- cbiQ (str0289): cobalt ABC transporter permease protein [K02008]
- cbiO (str0290): cobalt ABC transporter ATP-binding protein [K02006]
- bioY1 (str0674): biotin synthase [K03523]
- bioY2 (str1308): biotin synthase [K03523]
- str2007: ABC transporter permease protein [K16785]
- str0310: ABC transporter permease protein [K16785]
- str2009: ABC transporter ATP binding protein [K16786; EC 7.-.-.-]
- str2008: ABC transporter ATP binding protein [K16787; EC 7.-.-.-]
- str1333: ABC transporter permease/substrate binding protein [K19084]
- str1334: ABC transporter ATP binding protein [K19083]
- ftsX (str1144): cell division ABC transporter, permease [K09811]
- ftsE (str1145): cell division ATP-binding protein [K09812]
- str1694: ABC transporter ATP-binding/permease protein [K18889]
- str1693: ABC transporter ATP-binding/permease protein [K18890]
- str0758: ABC transporter ATP-binding/permease protein [K18887]
- str0538: ABC transporter ATP binding/permease protein [K18887]
- str0433: ABC transporter ATP binding protein [K18887]
- str0539: ABC transporter ATP binding/permease protein [K18888]
- str0434: ABC transporter ATP binding protein [K18888]
- str0759: ABC transporter ATP-binding/permease protein [K18888]
- blpA (str1691): peptide ABC transporter ATP binding/permease protein [K20344]

The pathway described above: ABC transporters - Streptococcus thermophilus CNRZ1066
KEGG pathway stc02010
Class: Environmental Information Processing > Membrane transport

The ATP-binding cassette (ABC) transporters form one of the largest known protein families, and are widespread in bacteria, archaea, and eukaryotes. They couple ATP hydrolysis to active transport of a wide variety of substrates such as ions, sugars, lipids, sterols, peptides, proteins, and drugs. The structure of a prokaryotic ABC transporter usually consists of three components; typically two integral membrane proteins each having six transmembrane segments, two peripheral proteins that bind and hydrolyze ATP, and a periplasmic (or lipoprotein) substrate-binding protein. Many of the genes for the three components form operons as in fact observed in many bacterial and archaeal genomes. On the other hand, in a typical eukaryotic ABC transporter, the membrane spanning protein and the ATP-binding protein are fused, forming a multi-domain protein with the membrane-spanning domain (MSD) and the nucleotide-binding domain (NBD).
